BF_SR_Cellulose (itsamit/BovineGut): Glyoxylate and dicarboxylate metabolism
Organism: an organism or community that the file does not name
18 reactions and 19 genes.
The model file names no subsystems; reactions are grouped by the subsystem or pathway that their identifiers have in BiGG, VMH, KEGG or MetaCyc, so a group may be only a fragment of its pathway.

1. Glycerate NAD plus oxidoreductase, EC 1.1.1.60
   NAD + Glycerate <=> Tartronate semialdehyde + NADH + H+  (c0sr)
   Genes: fig|6666666.1104745.peg.2693 or fig|6666666.1104745.peg.2693

2. Glycerate NADP plus oxidoreductase, EC 1.1.1.60
   NADP + Glycerate <=> NADPH + H+ + Tartronate semialdehyde  (c0sr)
   Genes: fig|6666666.1104745.peg.2693 or fig|6666666.1104745.peg.2693

3. R tartrate hydro lyase oxaloacetate forming, EC 4.2.1.32
   Tartrate => H2O + Oxaloacetate  (c0sr)
   Genes: fig|6666666.1104745.peg.1579 or fig|6666666.1104745.peg.1580

4. rxn03440, EC 4.2.1.148
   L-erythro-3-Methylmalyl-CoA <=> Mesaconyl-CoA + H2O  (c0sr)
   Genes: fig|6666666.1104745.peg.365

5. Oxalate:CoA ligase (AMP-forming), EC 6.2.1.8
   Oxalate + ATP + CoA <=> Oxalyl-CoA + PPi + AMP  (c0sr)
   Genes: fig|6666666.1104745.peg.1714

6. glycine synthase, EC 1.4.4.2, 1.8.1.4, 2.1.2.10
   NAD + Glycine + Tetrahydrofolate <=> NADH + CO2 + NH3 + 5-10-Methylenetetrahydrofolate  (c0sr)
   Genes: fig|6666666.1104745.peg.1619

7. 4 hydroxy 2 oxoglutarate glyoxylate lyase pyruvate forming, EC 4.1.3.16, 4.1.3.42
   4-Hydroxy-2-oxoglutarate <=> Glyoxalate + Pyruvate  (c0sr)
   Genes: ((fig|6666666.1104745.peg.2252) and (fig|6666666.1104745.peg.2252)) or fig|6666666.1104745.peg.2252

8. 2-Phosphoglycolate phosphohydrolase, EC 3.1.3.18
   2-Phosphoglycolate + H2O => Glycolate + Phosphate  (c0sr)
   Genes: fig|6666666.1104745.peg.2417

9. hydroxypyruvate carboxy lyase glycolaldehyde forming, EC 4.1.1.40
   Hydroxypyruvate + H+ <=> CO2 + Glycolaldehyde  (c0sr)
   Genes: fig|6666666.1104745.peg.433 or fig|6666666.1104745.peg.1158

10. (3R)-3-Hydroxybutanoyl-CoA hydro-lyase, EC 4.2.1.55
   (R)-3-Hydroxybutanoyl-CoA <=> Crotonyl-CoA + H2O  (c0bf)
   Genes: fig|6666666.1032887.peg.3545

11. R tartrate hydro lyase oxaloacetate forming, EC 4.2.1.32
   Tartrate => H2O + Oxaloacetate  (c0bf)
   Genes: fig|6666666.1032887.peg.2512 or fig|6666666.1032887.peg.2513

12. Oxalate:CoA ligase (AMP-forming), EC 6.2.1.8
   ATP + CoA + Oxalate <=> Oxalyl-CoA + PPi + AMP  (c0bf)
   Genes: fig|6666666.1032887.peg.2007

13. glycine synthase, EC 1.4.4.2, 1.8.1.4, 2.1.2.10
   NAD + Glycine + Tetrahydrofolate <=> NADH + CO2 + NH3 + 5-10-Methylenetetrahydrofolate  (c0bf)
   Genes: fig|6666666.1032887.peg.3157

14. 4 hydroxy 2 oxoglutarate glyoxylate lyase pyruvate forming, EC 4.1.3.16, 4.1.3.42
   4-Hydroxy-2-oxoglutarate <=> Pyruvate + Glyoxalate  (c0bf)
   Genes: ((fig|6666666.1032887.peg.2508) and (fig|6666666.1032887.peg.2508)) or fig|6666666.1032887.peg.2508

15. 2-Phosphoglycolate phosphohydrolase, EC 3.1.3.18
   2-Phosphoglycolate + H2O => Glycolate + Phosphate  (c0bf)
   Genes: fig|6666666.1032887.peg.2717

16. 1 2 Ethanediol NAD plus oxidoreductase, EC 1.1.1.77
   1,2-Ethanediol + NAD <=> Glycolaldehyde + NADH + H+  (c0bf)
   Genes: fig|6666666.1032887.peg.518

17. hydroxypyruvate carboxy lyase glycolaldehyde forming, EC 4.1.1.40
   Hydroxypyruvate + H+ <=> CO2 + Glycolaldehyde  (c0bf)
   Genes: fig|6666666.1032887.peg.126

18. (R)-3-Hydroxybutanoyl-CoA:NADP+ oxidoreductase, EC 1.1.1.36
   NADP + (R)-3-Hydroxybutanoyl-CoA <=> NADPH + H+ + Acetoacetyl-CoA  (c0bf)